filtered-Reactions.tbl (DriesClose/Validation-PaRMMoSaHN): methylerythritol phosphate pathway I
Organism: an organism or community that the file does not name
11 reactions and 6 genes.

reaction | equation | compartment | EC | gene rule | PMID
CTP: 2-C-Methyl-D-erythritol 4-phosphate cytidylyltransferase | CTP + 2-C-methyl-D-erythritol4-phosphate <=> PPi + 4--cytidine5-diphospho-2-C-methyl-D-erythritol | cytosol | 2.7.7.60 | OCPOBL_28510 | -
ATP:4-(Cytidine 5'-diphospho)-2-C-methyl-D-erythritol 2-phosphotransferase | ATP + 4--cytidine5-diphospho-2-C-methyl-D-erythritol => H+ + ADP + 2-phospho-4--cytidine5-diphospho-2-C-methyl-D-erythritol | cytosol | 2.7.1.148 | OCPOBL_21990 | -
2-Phospho-4-(cytidine 5'-diphospho)-2-C-methyl-D-erythritol CMP-lyase (cyclizing) | 2-phospho-4--cytidine5-diphospho-2-C-methyl-D-erythritol => CMP + 2-C-methyl-D-erythritol2-4-cyclodiphosphate | cytosol | 4.6.1.12 | OCPOBL_28510 | -
2C-methyl-D-erythritol 2,4 cyclodiphosphate dehydratase | H+ + NADH + 2-C-methyl-D-erythritol2-4-cyclodiphosphate => H2O + NAD + 1-Hydroxy-2-methyl-2-butenyl 4-diphosphate | cytosol | 1.17.7.3 | OCPOBL_25685 | -
isopentenyl-diphosphate:NAD(P)+ oxidoreductase | H+ + NADPH + 1-Hydroxy-2-methyl-2-butenyl 4-diphosphate => H2O + NADP + Isopentenyldiphosphate | cytosol | 1.17.7.4, 1.17.1.2 | OCPOBL_06190 | -
dimethyallyl diphosphate:NADP+ oxidoreductase | H+ + NADPH + 1-Hydroxy-2-methyl-2-butenyl 4-diphosphate => H2O + NADP + DMAPP | cytosol | 1.17.7.4, 1.17.1.2 | OCPOBL_06190 | -
1-hydroxy-2-methyl-2-(E)-butenyl 4-diphosphate reductase (dmpp) | H2O + NAD + DMAPP => H+ + NADH + 1-Hydroxy-2-methyl-2-butenyl 4-diphosphate | cytosol | 1.17.7.4, 1.17.1.2 | OCPOBL_06190 | -
isopentenyl-diphosphate:NAD+ oxidoreductase | H+ + NADH + 1-Hydroxy-2-methyl-2-butenyl 4-diphosphate => H2O + NAD + Isopentenyldiphosphate | cytosol | 1.17.7.4, 1.17.1.2 | OCPOBL_06190 | -
(E)-4-hydroxy-3-methylbut-2-enyl-diphosphate synthase | 2 H+ + 2-C-methyl-D-erythritol2-4-cyclodiphosphate + 2 Reducedferredoxin => H2O + 1-Hydroxy-2-methyl-2-butenyl 4-diphosphate + 2 Oxidizedferredoxin | cytosol | 1.17.7.3 | OCPOBL_25685 | -
1-Deoxy-D-xylulose-5-phosphate pyruvate-lyase (carboxylating) | Pyruvate + H+ + Glyceraldehyde3-phosphate => CO2 + 1-deoxy-D-xylulose5-phosphate | cytosol | 2.2.1.7, 4.1.3.37 | OCPOBL_03605 | -
1-Deoxy-D-xylulose-5-phosphate isomeroreductase | NADP + 2-C-methyl-D-erythritol4-phosphate <=> H+ + NADPH + 1-deoxy-D-xylulose5-phosphate | cytosol | 1.1.1.267 | OCPOBL_04505 | -